De Novo Triacylglycerol Biosynthesis TG(i-24:0/20:0/a-21:0) (SMP0042727, PW043631)

Organism: Homo sapiens
Category: Metabolic

Summary
A triglyceride (TG, triacylglycerol, TAG, or triacylglyceride) is an ester derived from glycerol and three fatty acids. Triglycerides are the main constituents of body fat in humans and other animals, as well as vegetable fat. They are also present in the blood to enable the bidirectional transference of adipose fat and blood glucose from the liver, and are a major component of human skin oils. (Wikipedia) De novo biosynthesis of triglycerides is also known as the phosphatidic acid pathway, and it is mainly associated with the liver and adipose tissue. All membrane-localized enzymes are coloured dark green in the image. First, dihydroxyacetone phosphate (or glycerone phosphate) from glycolysis is used by the cytosolic enzyme glycerol-3-phosphate dehydrogenase [NAD(+)] to synthesize sn-glycerol 3-phosphate. Second, the mitochondrial outer membrane enzyme glycerol-3-phosphate acyltransferase esterifies an acyl-group to the sn-1 position of sn-glycerol 3-phosphate to form 1-acyl-sn-glycerol 3-phosphate (lysophosphatidic acid or LPA). The next three steps are localized to the endoplasmic reticulum membrane. The enzyme 1-acyl-sn-glycerol-3-phosphate acyltransferase converts LPA into phosphatidic acid (1,2-diacyl-sn-glycerol 3-phosphate) by esterifying an acyl-group to the sn-2 position of the glycerol backbone. Next, magnesium-dependent phosphatidate phosphatase catalyzes the conversion of phosphatidic acid into diacylglycerol. Last, the enzyme diacylglycerol O-acyltransferase synthesizes triacylglycerol from diacylglycerol and a fatty acyl-CoA.

Proteins
Glycerol-3-phosphate acyltransferase 1, mitochondrial (GPAM, Q9HCL2); Glycerol-3-phosphate dehydrogenase [NAD(+)], cytoplasmic (GPD1, P21695); 1-acyl-sn-glycerol-3-phosphate acyltransferase alpha (AGPAT1, Q99943); Diacylglycerol O-acyltransferase 1 (DGAT1, O75907); Phosphatidate phosphatase LPIN1 (LPIN1, Q14693)

Metabolites
Anteisoheneicosanoyl-CoA; Coenzyme A; DG(i-24:0/20:0/0:0); Dihydroxyacetone phosphate; Eicosanoyl-CoA; Glycerol 3-phosphate; Hydrogen Ion; Isotetracosanoyl-CoA; LPA(i-24:0/0:0); NAD; NADH; PA(i-24:0/20:0); Phosphate; TG(i-24:0/20:0/a-21:0); Water

Steps
1. NADH + Dihydroxyacetone phosphate + Hydrogen Ion => NAD + Glycerol 3-phosphate; enzyme: Glycerol-3-phosphate dehydrogenase [NAD(+)], cytoplasmic (GPD1)
2. Isotetracosanoyl-CoA + Glycerol 3-phosphate => Coenzyme A + LPA(i-24:0/0:0); enzyme: Glycerol-3-phosphate acyltransferase 1, mitochondrial (GPAM)
3. Eicosanoyl-CoA + LPA(i-24:0/0:0) => Coenzyme A + PA(i-24:0/20:0); enzyme: 1-acyl-sn-glycerol-3-phosphate acyltransferase alpha (AGPAT1)
4. Water + PA(i-24:0/20:0) => DG(i-24:0/20:0/0:0) + Phosphate; enzyme: Phosphatidate phosphatase LPIN1 (LPIN1)
5. DG(i-24:0/20:0/0:0) + Anteisoheneicosanoyl-CoA => Coenzyme A + TG(i-24:0/20:0/a-21:0); enzyme: Diacylglycerol O-acyltransferase 1 (DGAT1)

Linked pathways
Glycolysis via Dihydroxyacetone phosphate

References
PMID 18238778, PMID 21873652, PMID 16214399, PMID 8944226, PMID 24549054, PMID 7772607, PMID 14702039, PMID 17974005